82541.19 (emmamglass/ProbioticsAndWomensHealth): Penicillin and cephalosporin biosynthesis
Organism: Cupriavidus gilardii
4 reactions and 5 genes.
The model file names no subsystems; reactions are grouped by the subsystem or pathway that their identifiers have in BiGG, VMH, KEGG or MetaCyc, so a group may be only a fragment of its pathway.
The model names genes by KEGG entries, such as far:ABE41_017465. These are probably homologs, not this organism's own genes.

1. Cephalosporin-C acetylhdrolase (rxn02196_c), EC 3.1.1.41
   Cephalosporin C + H2O <=> Deacetylcephalosporin C + Acetate + H+  (cytosol)
   Genes: far:ABE41_017465

2. Penicillin amidohydrolase (rxn06112_c), EC 3.5.1.11
   Penam + H2O <=> 6-Aminopenicillanate + Carboxylic acid  (cytosol)
   Genes: cgd:CR3_3945 or cgd:CR3_1232

3. rxn02896 (rxn02896_c), EC 5.1.1.17
   Isopenicillin N <=> Penicillin N  (cytosol)
   Genes: cgd:CR3_3821

4. N-(5-Amino-5-Carboxypentanoyl)-L-Cysteinyl-D-Valine Synthase (rxn19004_c), EC 6.3.2.26
   H2O + 3 ATP + L-Cysteine + L-Valine + L-2-Aminoadipate => ACV + 3 PPi + 3 AMP + 6 H+  (cytosol)
   Genes: amyy:YIM_39185